One subsystem of GCF_001422545 (apachecolab/GEM-Generation-Pipeline), a genome-scale metabolic model of an organism or community that the file does not name: 6 reactions and 10 genes.
The model file names no subsystems; reactions are grouped by the subsystem or pathway that their identifiers have in BiGG, VMH, KEGG or MetaCyc, so a group may be only a fragment of its pathway.

reaction | equation | compartment | EC | gene rule | PMID
Lacaldehyde reductase (R-propane-1,2-diol forming) | H+ + D-Lactaldehyde + NADH ⇌ (R)-Propane-1,2-diol + NAD+ | cytosol | 1.1.1.77 | - | -
Methylglyoxal synthase | Dihydroxyacetone phosphate → Methylglyoxal + Phosphate | cytosol | 4.2.3.3 | WP_056848281.1 (can also be spontaneous) | -
Aldose reductase (methylglyoxal) | H+ + Methylglyoxal + NADPH → Acetol cytosol + NADP+ | cytosol | 1.1.1.- | WP_056849839.1 or WP_056850240.1 or WP_056850409.1 or WP_056851750.1 | -
Glyoxalase III | H2O + Methylglyoxal → H+ + D-Lactate | cytosol | 4.2.1.130 | WP_056850540.1 | -
Lactoylglutathione lyase | Reduced glutathione + Methylglyoxal → (R)-S-Lactoylglutathione | cytosol | 4.4.1.5 | WP_056849884.1 or WP_056850800.1 or WP_082455028.1 | -
Hydroxyacylglutathione hydrolase | H2O + (R)-S-Lactoylglutathione → Reduced glutathione + H+ + D-Lactate | cytosol | 3.1.2.6 | WP_056848502.1 or WP_082455028.1 | -

Genes: WP_056849839.1, WP_056850240.1, WP_056850409.1, WP_056851750.1, WP_056848502.1, WP_082455028.1, WP_056850540.1, WP_056849884.1, WP_056850800.1, WP_056848281.1

Subsystem: Methylglyoxal Metabolism